Propanoate metabolism in Carnobacterium maltaromaticum
Subsystem of Carnobacterium_maltaromaticum_S41_bc36_testmultiplegenomes (TheMEMOLab/SalmonMicrobialGenomeAtlas_SMGA), a genome-scale metabolic model of Carnobacterium maltaromaticum. It holds 6 reactions and 14 genes.
The model file names no subsystems; reactions are grouped by the subsystem or pathway that their identifiers have in BiGG, VMH, KEGG or MetaCyc, so a group may be only a fragment of its pathway.

- Dihydroxyacetone phosphate → Phosphate + Methylglyoxal in the cytosol. glycerone phosphate phosphate lyase methylglyoxal forming (EC 4.2.3.3), encoded by Carnobacterium_maltaromaticum_S41_bc36__testmultiplegenomes.RAST.CDS.3231.
- H+ + NADPH + Methylglyoxal ⇌ NADP+ + Acetol cytosol in the cytosol. R02528 (EC 1.1.1.-), encoded by Carnobacterium_maltaromaticum_S41_bc36__testmultiplegenomes.RAST.CDS.1263.
- Acetoacetyl-CoA + Acetate → Acetyl-CoA + Acetoacetate in the cytosol. Acetoacetyl CoA acetate CoA transferase (EC 2.8.3.-, 2.8.3.8), encoded by Carnobacterium_maltaromaticum_S41_bc36__testmultiplegenomes.RAST.CDS.1012 or Carnobacterium_maltaromaticum_S41_bc36__testmultiplegenomes.RAST.CDS.1011.
- H+ + NADH + Propanal ⇌ NAD+ + 1-Propanol in the cytosol. Propane 1 3 diol NAD plus 1 oxidoreductase (EC 1.1.1.1, 1.1.1.202), encoded by Carnobacterium_maltaromaticum_S41_bc36__testmultiplegenomes.RAST.CDS.611 or Carnobacterium_maltaromaticum_S41_bc36__testmultiplegenomes.RAST.CDS.161 or Carnobacterium_maltaromaticum_S41_bc36__testmultiplegenomes.RAST.CDS.1723 or Carnobacterium_maltaromaticum_S41_bc36__testmultiplegenomes.RAST.CDS.2371 or Carnobacterium_maltaromaticum_S41_bc36__testmultiplegenomes.RAST.CDS.2372 or Carnobacterium_maltaromaticum_S41_bc36__testmultiplegenomes.RAST.CDS.512.
- CoA + 2-Oxobutanoate ⇌ Formate + Propanoyl-CoA in the cytosol. propanoyl CoA formate C propanoyltransferase (EC 2.3.1.-, 2.3.1.54), encoded by Carnobacterium_maltaromaticum_S41_bc36__testmultiplegenomes.RAST.CDS.1859 or Carnobacterium_maltaromaticum_S41_bc36__testmultiplegenomes.RAST.CDS.1860.
- Phosphate + Propanoyl-CoA ⇌ CoA + Propanoyl phosphate in the cytosol. propanoyl CoA phosphate propanoyltransferase (EC 2.3.1.-, 2.3.1.222, 2.3.1.8), encoded by Carnobacterium_maltaromaticum_S41_bc36__testmultiplegenomes.RAST.CDS.682 or Carnobacterium_maltaromaticum_S41_bc36__testmultiplegenomes.RAST.CDS.683.